Staphylococcus_aureus_subsp._aureus_MW2_SEED_model (yw595/SEED): Menaquinone and Phylloquinone Biosynthesis
Organism: Staphylococcus aureus subsp. aureus MW2
8 reactions and 9 genes.

- Chorismate <-> Isochorismate in the cytosol. Chorismate hydroxymutase (EC 5.4.4.2), encoded by peg.926.
- 2-Oxoglutarate + H+ + Isochorismate -> CO2 + 2-Succinyl-5-enolpyruvyl-6-hydroxy-3-cyclohexene-1-carboxylate in the cytosol. 2-succinyl-5-enolpyruvyl-6-hydroxy-3-cyclohexene-1-carboxylate (EC 2.2.1.9), encoded by peg.927.
- 2-Succinyl-5-enolpyruvyl-6-hydroxy-3-cyclohexene-1-carboxylate -> Pyruvate + SHCHC in the cytosol. 2-succinyl-6-hydroxy-2,4-cyclohexadiene-1-carboxylate synthase (EC 4.2.99.20), encoded by peg.928.
- SHCHC -> H2O + Succinylbenzoate in the cytosol. O-succinylbenzoate-CoA synthase (EC 4.2.1.-), encoded by peg.1734.
- ATP + CoA + H+ + Succinylbenzoate -> PPi + AMP + Succinylbenzoyl-CoA in the cytosol. O-Succinylbenzoate:CoA ligase (AMP-forming) (EC 6.2.1.26), encoded by peg.1735.
- H+ + Succinylbenzoyl-CoA -> H2O + 1,4-Dihydroxy-2-naphthoyl-CoA in the cytosol. rxn05024 (EC 4.1.3.36), encoded by peg.929.
- 1-4-Dihydroxy-2-naphthoate + Phytyl diphosphate -> CO2 + PPi + H+ + Demethylphylloquinone in the cytosol. rxn04673 (EC 2.5.1.-), encoded by peg.925.
- S-Adenosyl-L-methionine + Demethylphylloquinone -> S-Adenosyl-homocysteine + H+ + Vitamin K1 in the cytosol. rxn04674 (EC 2.1.1.-), encoded by (peg.1360) or (peg.243).

Genes: peg.926, peg.1360, peg.243, peg.1734, peg.927, peg.928, peg.929, peg.925, peg.1735